# Terpenoid backbone biosynthesis - Helicobacter pylori oki828
KEGG pathway hpyh00900
Organism: Helicobacter pylori oki828 (Prokaryotes > Bacteria > Campylobacterota > Helicobacter)
Derived from the reference map by orthology, which does not show that the pathway is active here.
Class: Metabolism > Metabolism of terpenoids and polyketides

C5 isoprenoid biosynthesis, non-mevalonate pathway (module M00096, partly present):
Step 1: D-Glyceraldehyde 3-phosphate + Pyruvate <=> 1-Deoxy-D-xylulose 5-phosphate. Pyruvate + D-Glyceraldehyde 3-phosphate <=> 1-Deoxy-D-xylulose 5-phosphate + CO2 (R05636, EC 2.2.1.7). Catalysed by 1-deoxy-D-xylulose-5-phosphate synthase: HPOKI828_01850.
Step 2: 1-Deoxy-D-xylulose 5-phosphate => 2-C-Methyl-D-erythritol 4-phosphate. 2-C-Methyl-D-erythritol 4-phosphate + NADP+ <=> 1-Deoxy-D-xylulose 5-phosphate + NADPH + H+ (R05688, EC 1.1.1.267). Catalysed by 1-deoxy-D-xylulose-5-phosphate reductoisomerase: HPOKI828_01165.
Step 3: 2-C-Methyl-D-erythritol 4-phosphate => 4-(Cytidine 5'-diphospho)-2-C-methyl-D-erythritol. 2-C-Methyl-D-erythritol 4-phosphate + CTP <=> 4-(Cytidine 5'-diphospho)-2-C-methyl-D-erythritol + Diphosphate (R05633, EC 2.7.7.60). Catalysed by 2-C-methyl-D-erythritol 4-phosphate cytidylyltransferase / 2-C-methyl-D-erythritol 2,4-cyclodiphosphate synthase: HPOKI828_02235.
Step 4: 4-(Cytidine 5'-diphospho)-2-C-methyl-D-erythritol => 2-Phospho-4-(cytidine 5'-diphospho)-2-C-methyl-D-erythritol. 4-(Cytidine 5'-diphospho)-2-C-methyl-D-erythritol + ATP <=> 2-Phospho-4-(cytidine 5'-diphospho)-2-C-methyl-D-erythritol + ADP (R05634, EC 2.7.1.148). Catalysed by 4-diphosphocytidyl-2-C-methyl-D-erythritol kinase: HPOKI828_07225.
Step 5: 2-Phospho-4-(cytidine 5'-diphospho)-2-C-methyl-D-erythritol => 2-C-Methyl-D-erythritol 2,4-cyclodiphosphate. 2-Phospho-4-(cytidine 5'-diphospho)-2-C-methyl-D-erythritol <=> 2-C-Methyl-D-erythritol 2,4-cyclodiphosphate + CMP (R05637, EC 4.6.1.12). Catalysed by 2-C-methyl-D-erythritol 4-phosphate cytidylyltransferase / 2-C-methyl-D-erythritol 2,4-cyclodiphosphate synthase: HPOKI828_02235.
Step 6: 2-C-Methyl-D-erythritol 2,4-cyclodiphosphate => 1-Hydroxy-2-methyl-2-butenyl 4-diphosphate. 2-C-Methyl-D-erythritol 2,4-cyclodiphosphate + 2 Reduced ferredoxin <=> 1-Hydroxy-2-methyl-2-butenyl 4-diphosphate + H2O + 2 Oxidized ferredoxin (R08689, EC 1.17.7.1). Catalysed by (E)-4-hydroxy-3-methylbut-2-enyl-diphosphate synthase: HPOKI828_03190. Alternatively: 1-Hydroxy-2-methyl-2-butenyl 4-diphosphate + H2O + Oxidized flavodoxin <=> 2-C-Methyl-D-erythritol 2,4-cyclodiphosphate + Reduced flavodoxin (R10859, EC 1.17.7.3). Catalysed by (E)-4-hydroxy-3-methylbut-2-enyl-diphosphate synthase: HPOKI828_03190.
Step 7: 1-Hydroxy-2-methyl-2-butenyl 4-diphosphate => Isopentenyl diphosphate. 1-Hydroxy-2-methyl-2-butenyl 4-diphosphate + 2 Reduced ferredoxin + 2 H+ <=> Isopentenyl diphosphate + 2 Oxidized ferredoxin + H2O (R05884, EC 1.17.7.4). Catalysed by 4-hydroxy-3-methylbut-2-en-1-yl diphosphate reductase: HPOKI828_05225.
Step 8: Isopentenyl diphosphate <=> Dimethylallyl diphosphate. Reaction R01123. No gene is listed for this step.

C10-C20 isoprenoid biosynthesis, bacteria (module M00364, partly present):
Step 1: Dimethylallyl diphosphate + Isopentenyl diphosphate => Geranyl diphosphate. Dimethylallyl diphosphate + Isopentenyl diphosphate <=> Diphosphate + Geranyl diphosphate (R01658, EC 2.5.1.1). Catalysed by farnesyl diphosphate synthase: HPOKI828_04705.
Step 2: Geranyl diphosphate + Isopentenyl diphosphate => trans,trans-Farnesyl diphosphate. Geranyl diphosphate + Isopentenyl diphosphate <=> Diphosphate + trans,trans-Farnesyl diphosphate (R02003, EC 2.5.1.10). Catalysed by farnesyl diphosphate synthase: HPOKI828_04705.
Step 3: trans,trans-Farnesyl diphosphate + Isopentenyl diphosphate => Geranylgeranyl diphosphate. Reaction R02061. No gene is listed for this step.

Further reactions:
  Acetyl-CoA <=> Acetoacetyl-CoA. 2 Acetyl-CoA <=> CoA + Acetoacetyl-CoA (R00238, EC 2.3.1.9). Catalysed by acetyl-CoA C-acetyltransferase: HPOKI828_03510.
  trans-Anhydromevalonate 5-phosphate => Isopentenyl phosphate. trans-Anhydromevalonate 5-phosphate <=> Isopentenyl phosphate + CO2 (R12895, EC 4.1.1.126). Catalysed by flavin prenyltransferase: HPOKI828_07395.
  1-Hydroxy-2-methyl-2-butenyl 4-diphosphate => Dimethylallyl diphosphate. Dimethylallyl diphosphate + 2 Oxidized ferredoxin + H2O <=> 1-Hydroxy-2-methyl-2-butenyl 4-diphosphate + 2 Reduced ferredoxin + 2 H+ (R08210, EC 1.17.7.4). Catalysed by 4-hydroxy-3-methylbut-2-en-1-yl diphosphate reductase: HPOKI828_05225.
  trans,trans-Farnesyl diphosphate => di-trans,poly-cis-Undecaprenyl diphosphate. trans,trans-Farnesyl diphosphate + 8 Isopentenyl diphosphate <=> di-trans,poly-cis-Undecaprenyl diphosphate + 8 Diphosphate (R06447, EC 2.5.1.31). Catalysed by undecaprenyl diphosphate synthase: HPOKI828_06150.
  trans,trans-Farnesyl diphosphate => all-trans-Octaprenyl diphosphate. trans,trans-Farnesyl diphosphate + 5 Isopentenyl diphosphate <=> all-trans-Octaprenyl diphosphate + 5 Diphosphate (R09248, EC 2.5.1.90). Catalysed by octaprenyl-diphosphate synthase: HPOKI828_01305.
